One subsystem of KBase model GCF_001593245.1, a genome-scale metabolic model of Aeromonas veronii: 18 reactions and 14 genes.
The model file names no subsystems; reactions are grouped by the subsystem or pathway that their identifiers have in BiGG, VMH, KEGG or MetaCyc, so a group may be only a fragment of its pathway.

1. phosphoenolpyruvate:D-arabinose-5-phosphate C-(1-carboxyvinyl)transferase (phosphate-hydrolysing, 2-carboxy-2-oxoethyl-forming), EC 2.5.1.55, 4.1.2.16
   H2O + Phosphoenolpyruvate + D-Arabinose5-phosphate → Phosphate + 3-Deoxy-D-manno-octulosonate8-phosphate  (cytosol)
   Genes: AMS64_RS06855
   KEGG R03254

2. 3-Deoxy-D-manno-octulosonate-8-phosphate 8-phosphohydrolase, EC 3.1.3.45
   H2O + 3-Deoxy-D-manno-octulosonate8-phosphate → Phosphate + KDO  (cytosol)
   Genes: AMS64_RS02810
   KEGG R03350

3. CTP:3-deoxy-D-manno-octulosonate cytidylyltransferase, EC 2.7.7.38
   CTP + KDO → PPi + H+ + CMP-KDO  (cytosol)
   Genes: AMS64_RS12350
   KEGG R03351

4. CMP-3-deoxy-D-manno-oct-2-ulosonate:lipid IVA 3-deoxy-D-manno-oct-2-ulosonate transferase, EC 2.4.99.12
   CMP-KDO + Lipid IV(A) → CMP + H+ + KDO-lipid IV(A)  (cytosol)
   KEGG R04658

5. CMP-3-deoxy-D-manno-oct-2-ulosonate:(KDO)-lipid IVA 3-deoxy-D-manno-oct-2-ulosonate transferase, EC 2.4.99.13
   CMP-KDO + KDO-lipid IV(A) → CMP + H+ + kdo2-lipid iva  (cytosol)
   KEGG R06285

6. Endotoxin Synthesis (lauroyl transferase), EC 2.3.1.-, 2.3.1.241
   kdo2-lipid iva + Dodecanoyl-ACP → Lauroyl-KDO2-lipid IV(A) + ACP  (cytosol)
   Genes: AMS64_RS03995 and AMS64_RS08550 and AMS64_RS08545
   KEGG R05146

7. Endotoxin Synthesis (myristoyl transferase), EC 2.3.1.-
   Lauroyl-KDO2-lipid IV(A) + Myristoyl-ACP → kdo2-lipid a + ACP  (cytosol)
   KEGG R05075

8. (R)-3-Hydroxytetradecanoly-[acyl-carrier-protein]:UDP-N-acetyl-glucosamine 3-O-(3-hydroxytetradecanoyl)transferase, EC 2.3.1.129
   UDP-N-acetylglucosamine + H+ + HMA → UDP-3-O-(beta-hydroxymyristoyl)-N-acetylglucosamine + ACP  (cytosol)
   Genes: AMS64_RS17990
   KEGG R04567

9. UDP-3-O-[(3R)-3-hydroxymyristoyl]-N-acetylglucosamine amidohydrolase, EC 3.5.1.108
   H2O + UDP-3-O-(beta-hydroxymyristoyl)-N-acetylglucosamine ⇌ Acetate + UDP-3-O-(beta-hydroxymyristoyl)-D-glucosamine  (cytosol)
   Genes: AMS64_RS03295
   KEGG R04587

10. (3R)-3-hydroxymyristoyl-[acyl-carrier protein]:UDP-3-O-[(3R)-3-hydroxymyristoyl]-alpha-D-glucosamine N-acetyltransferase, EC 2.3.1.191
   UDP-3-O-(beta-hydroxymyristoyl)-D-glucosamine + HMA → UDP-2,3-bis(3-hydroxytetradecanoyl)glucosamine + ACP  (cytosol)
   Genes: AMS64_RS18000
   KEGG R04550

11. UDP-2,3-bis(3-hydroxytetradecanoyl)glucosamine:2,3-bis-(3-hydroxytetradecanoyl)-alpha-D-glucosaminyl-1-phosphate 2,3-bis(3-hydroxytetradecanoyl)-glucosaminyltransferase, EC 2.4.1.182
   UDP-2,3-bis(3-hydroxytetradecanoyl)glucosamine + Lipid X ⇌ UDP + Lipid A disaccharide  (cytosol)
   Genes: AMS64_RS17985
   KEGG R04606

12. ATP:2,3,2',3'-tetrakis(3-hydroxytetradecanoyl)-D-glucosaminyl-beta-D-1,6-glucosaminyl-alpha-phosphate 4-O'-phosphotransferase, EC 2.7.1.130
   ATP + Lipid A disaccharide ⇌ ADP + H+ + Lipid IV(A)  (cytosol)
   Genes: AMS64_RS12360
   KEGG R04657

13. UDP-2,3-bis[(3R)-3-hydroxymyristoyl]-alpha-D-glucosamine 2,3-bis[(3R)-3-hydroxymyristoyl]-beta-D-glucosaminyl 1-phosphate phosphohydrolase, EC 3.6.1.54
   H2O + UDP-2,3-bis(3-hydroxytetradecanoyl)glucosamine → 2 H+ + UMP + Lipid X  (cytosol)
   Genes: AMS64_RS11920
   KEGG R04549

14. D-glycero-beta-D-manno-heptose-7-phosphate aldose-ketose-isomerase, EC 5.3.1.28
   Sedoheptulose7-phosphate → D-Glycero-D-manno-heptose7-phosphate  (cytosol)
   KEGG R09768

15. ATP:D-glycero-beta-D-manno-heptose 7-phosphate 1-phosphotransferase, EC 2.7.1.167
   ATP + D-Glycero-D-manno-heptose7-phosphate → ADP + H+ + D-Glycero-D-manno-heptose1-7-bisphosphate  (cytosol)
   KEGG R05646

16. D-glycero-beta-D-manno-heptose 1,7-bisphosphate 7-phosphohydrolase, EC 3.1.3.82
   H2O + D-Glycero-D-manno-heptose1-7-bisphosphate → Phosphate + D-Glycero-D-manno-heptose1-phosphate  (cytosol)
   Genes: AMS64_RS21700
   KEGG R05647

17. ATP:D-glycero-beta-D-manno-heptose 1-phosphate adenylyltransferase, EC 2.7.7.70
   ATP + D-Glycero-D-manno-heptose1-phosphate → PPi + ADP-D-glycero-D-manno-heptose  (cytosol)
   KEGG R05644

18. ADP-D-glycero-D-manno-heptose 6-epimerase, EC 5.1.3.20
   ADP-D-glycero-D-manno-heptose ⇌ ADP-L-glycero-D-manno-heptose  (cytosol)
   Genes: AMS64_RS01380
   KEGG R05176

Genes: AMS64_RS12360, AMS64_RS06855, AMS64_RS02810, AMS64_RS21700, AMS64_RS17985, AMS64_RS18000, AMS64_RS03295, AMS64_RS12350, AMS64_RS03995, AMS64_RS08550, AMS64_RS08545, AMS64_RS17990, AMS64_RS11920, AMS64_RS01380

Subsystem: Lipopolysaccharide biosynthesis